Organism: Homo sapiens
Category: Metabolic

Summary:
A triglyceride (TG, triacylglycerol, TAG, or triacylglyceride) is an ester derived from glycerol and three fatty acids. Triglycerides are the main constituents of body fat in humans and other animals, as well as vegetable fat. They are also present in the blood to enable the bidirectional transference of adipose fat and blood glucose from the liver, and are a major component of human skin oils. (Wikipedia) De novo biosynthesis of triglycerides is also known as the phosphatidic acid pathway, and it is mainly associated with the liver and adipose tissue. All membrane-localized enzymes are coloured dark green in the image. First, dihydroxyacetone phosphate (or glycerone phosphate) from glycolysis is used by the cytosolic enzyme glycerol-3-phosphate dehydrogenase [NAD(+)] to synthesize sn-glycerol 3-phosphate. Second, the mitochondrial outer membrane enzyme glycerol-3-phosphate acyltransferase esterifies an acyl-group to the sn-1 position of sn-glycerol 3-phosphate to form 1-acyl-sn-glycerol 3-phosphate (lysophosphatidic acid or LPA). The next three steps are localized to the endoplasmic reticulum membrane. The enzyme 1-acyl-sn-glycerol-3-phosphate acyltransferase converts LPA into phosphatidic acid (1,2-diacyl-sn-glycerol 3-phosphate) by esterifying an acyl-group to the sn-2 position of the glycerol backbone. Next, magnesium-dependent phosphatidate phosphatase catalyzes the conversion of phosphatidic acid into diacylglycerol. Last, the enzyme diacylglycerol O-acyltransferase synthesizes triacylglycerol from diacylglycerol and a fatty acyl-CoA.

Steps:
1. NADH + Dihydroxyacetone phosphate + Hydrogen Ion => NAD + Glycerol 3-phosphate; catalyst: Glycerol-3-phosphate dehydrogenase [NAD(+)], cytoplasmic (GPD1)
2. Anteisoheneicosanoyl-CoA + Glycerol 3-phosphate => Coenzyme A + LPA(a-21:0/0:0); catalyst: Glycerol-3-phosphate acyltransferase 1, mitochondrial (GPAM)
3. Isohexadecanoyl-CoA + LPA(a-21:0/0:0) => Coenzyme A + PA(a-21:0/i-16:0); catalyst: 1-acyl-sn-glycerol-3-phosphate acyltransferase alpha (AGPAT1)
4. Water + PA(a-21:0/i-16:0) => DG(a-21:0/i-16:0/0:0) + Phosphate; catalyst: Phosphatidate phosphatase LPIN1 (LPIN1)
5. Isooctadecanoyl-CoA + DG(a-21:0/i-16:0/0:0) => Coenzyme A + TG(a-21:0/i-16:0/i-18:0); catalyst: Diacylglycerol O-acyltransferase 1 (DGAT1)

Linked pathways:
Glycolysis via Dihydroxyacetone phosphate

Proteins:
Glycerol-3-phosphate acyltransferase 1, mitochondrial (GPAM, Q9HCL2); Glycerol-3-phosphate dehydrogenase [NAD(+)], cytoplasmic (GPD1, P21695); 1-acyl-sn-glycerol-3-phosphate acyltransferase alpha (AGPAT1, Q99943); Diacylglycerol O-acyltransferase 1 (DGAT1, O75907); Phosphatidate phosphatase LPIN1 (LPIN1, Q14693)

Metabolites:
Anteisoheneicosanoyl-CoA; Coenzyme A; DG(a-21:0/i-16:0/0:0); Dihydroxyacetone phosphate; Glycerol 3-phosphate; Hydrogen Ion; Isohexadecanoyl-CoA; Isooctadecanoyl-CoA; LPA(a-21:0/0:0); NAD; NADH; PA(a-21:0/i-16:0); Phosphate; TG(a-21:0/i-16:0/i-18:0); Water

References:
PMID 18238778, PMID 21873652, PMID 16214399, PMID 8944226, PMID 24549054, PMID 7772607, PMID 14702039, PMID 17974005

Pathway: De Novo Triacylglycerol Biosynthesis TG(a-21:0/i-16:0/i-18:0) (SMP0038526, PW039430)